One subsystem of Path2Models BMID000000142511, a genome-scale metabolic model of Escherichia coli (strain ATCC 9637 / CCM 2024 / DSM 1116 / NCIMB 8666 / NRRL B-766 / W): 3 reactions and 8 genes.
The model assigns no subsystems; reactions are grouped by the KEGG pathway of their KEGG reaction, so a group may be only a fragment of its pathway. Arrows are two-way because the pipeline did not curate directions.

- chorismate(2-) <-> isochorismate(2-) in the intracellular. chorismate hydroxymutase (EC 5.4.4.2, 5.4.99.6), encoded by WFL_03220 or WFL_12025 or MetaCyc_GJE5_647_MONOMER or MetaCyc_GJE5_2453_MONOMER.
- H2O + isochorismate(2-) <-> 2,3-dihydroxy-2,3-dihydrobenzoate + pyruvate in the intracellular. Isochorismate pyruvate-hydrolase (EC 3.3.2.1), encoded by WFL_03230 or MetaCyc_GJE5_649_MONOMER.
- H(+) + NADH(2-) + 2,3-dihydroxybenzoate <-> 2,3-dihydroxy-2,3-dihydrobenzoate + NAD(+) in the intracellular. 2,3-dihydro-2,3-dihydroxybenzoate:NAD+ oxidoreductase (EC 1.3.1.28), encoded by WFL_03235 or MetaCyc_GJE5_650_MONOMER.

Genes: WFL_03220, WFL_12025, MetaCyc_GJE5_647_MONOMER, MetaCyc_GJE5_2453_MONOMER, WFL_03235, MetaCyc_GJE5_650_MONOMER, WFL_03230, MetaCyc_GJE5_649_MONOMER

Subsystem: Biosynthesis of siderophore group nonribosomal peptides